# Cardiolipin Biosynthesis CL(18:1(9Z)/20:4(5Z,8Z,11Z,14Z)/20:4(5Z,8Z,11Z,14Z)/20:4(5Z,8Z,11Z,14Z)) (SMP0094614, PW095635)

Organism: Rattus norvegicus
Category: Metabolic

## Summary
Cardiolipin (CL) is an important component of the inner mitochondrial membrane where it constitutes about 20% of the total lipid composition. It is essential for the optimal function of numerous enzymes that are involved in mitochondrial energy metabolism (Wikipedia). Cardiolipin biosynthesis occurs mainly in the mitochondria, but there also exists an alternative synthesis route for CDP-diacylglycerol that takes place in the endoplasmic reticulum. This second route may supplement this pathway. All membrane-localized enzymes are coloured dark green in the image. First, dihydroxyacetone phosphate (or glycerone phosphate) from glycolysis is used by the cytosolic enzyme glycerol-3-phosphate dehydrogenase [NAD(+)] to synthesize sn-glycerol 3-phosphate. Second, the mitochondrial outer membrane enzyme glycerol-3-phosphate acyltransferase esterifies an acyl-group to the sn-1 position of sn-glycerol 3-phosphate to form 1-acyl-sn-glycerol 3-phosphate (lysophosphatidic acid or LPA). Third, the enzyme 1-acyl-sn-glycerol-3-phosphate acyltransferase converts LPA into phosphatidic acid (PA or 1,2-diacyl-sn-glycerol 3-phosphate) by esterifying an acyl-group to the sn-2 position of the glycerol backbone. PA is then transferred to the inner mitochondrial membrane to continue cardiolipin synthesis. Fourth, magnesium-dependent phosphatidate cytidylyltransferase catalyzes the conversion of PA into CDP-diacylglycerol. Fifth, CDP-diacylglycerol--glycerol-3-phosphate 3-phosphatidyltransferase synthesizes phosphatidylglycerophosphate (PGP). Sixth, phosphatidylglycerophosphatase and protein-tyrosine phosphatase dephosphorylates PGP to form phosphatidylglycerol (PG). Last, cardiolipin synthase catalyzes the synthesis of cardiolipin by transferring a phosphatidyl group from a second CDP-diacylglycerol to PG. It requires a divalent metal cation cofactor.

## Proteins
Phosphatidate cytidylyltransferase (Cds2, G3V8W2); Phosphatidylglycerophosphatase and protein-tyrosine phosphatase 1 (Ptpmt1, G3V7B6); CDP-diacylglycerol--glycerol-3-phosphate 3-phosphatidyltransferase (Pgs1, D4A5W8); Cardiolipin synthase (CMP-forming) (Crls1, Q5U2V5); Glycerol-3-phosphate dehydrogenase [NAD(+)] (Gpd1l, D3ZAP9); Glycerol-3-phosphate acyltransferase 2, mitochondrial (Gpat2, D3ZI76); 1-acylglycerol-3-phosphate O-acyltransferase 1

## Metabolites
Arachidonyl-CoA; CDP-DG(18:1(9Z)/20:4(5Z,8Z,11Z,14Z)); CDP-DG(20:4(5Z,8Z,11Z,14Z)/20:4(5Z,8Z,11Z,14Z)); CL(18:1(9Z)/20:4(5Z,8Z,11Z,14Z)/20:4(5Z,8Z,11Z,14Z)/20:4(5Z,8Z,11Z,14Z)); Coenzyme A; Cytidine monophosphate; Cytidine triphosphate; Dihydroxyacetone phosphate; Glycerol 3-phosphate; Hydrogen Ion; LPA(18:1(9Z)/0:0); NAD; NADH; Oleoyl-CoA; PA(18:1(9Z)/20:4(5Z,8Z,11Z,14Z)); PG(18:1(9Z)/20:4(5Z,8Z,11Z,14Z)); PGP(18:1(9Z)/20:4(5Z,8Z,11Z,14Z)); Phosphate; Pyrophosphate; Water

## Reactions
1. NADH + Dihydroxyacetone phosphate + Hydrogen Ion => NAD + Glycerol 3-phosphate; catalyst: Glycerol-3-phosphate dehydrogenase [NAD(+)], cytoplasmic (Gpd1l)
2. Oleoyl-CoA + Glycerol 3-phosphate => Coenzyme A + LPA(18:1(9Z)/0:0); catalyst: Glycerol-3-phosphate acyltransferase 2, mitochondrial (Gpat2)
3. LPA(18:1(9Z)/0:0) + Arachidonyl-CoA => Coenzyme A + PA(18:1(9Z)/20:4(5Z,8Z,11Z,14Z)); catalyst: 1-acylglycerol-3-phosphate O-acyltransferase 1
4. Transport: PA(18:1(9Z)/20:4(5Z,8Z,11Z,14Z)) [Mitochondrial Outer Membrane] => PA(18:1(9Z)/20:4(5Z,8Z,11Z,14Z)) [Mitochondrial Inner Membrane]
5. PA(18:1(9Z)/20:4(5Z,8Z,11Z,14Z)) + Cytidine triphosphate => CDP-DG(18:1(9Z)/20:4(5Z,8Z,11Z,14Z)) + Pyrophosphate; catalyst: Phosphatidate cytidylyltransferase (Cds2); EC 2.7.7.41
6. CDP-DG(18:1(9Z)/20:4(5Z,8Z,11Z,14Z)) + Glycerol 3-phosphate => Cytidine monophosphate + PGP(18:1(9Z)/20:4(5Z,8Z,11Z,14Z)); catalyst: CDP-diacylglycerol--glycerol-3-phosphate 3-phosphatidyltransferase (Pgs1); EC 2.7.8.5
7. Water + PGP(18:1(9Z)/20:4(5Z,8Z,11Z,14Z)) => Phosphate + PG(18:1(9Z)/20:4(5Z,8Z,11Z,14Z)); catalyst: Phosphatidylglycerophosphatase and protein-tyrosine phosphatase 1 (Ptpmt1)
8. CDP-DG(20:4(5Z,8Z,11Z,14Z)/20:4(5Z,8Z,11Z,14Z)) + PG(18:1(9Z)/20:4(5Z,8Z,11Z,14Z)) => Cytidine monophosphate + CL(18:1(9Z)/20:4(5Z,8Z,11Z,14Z)/20:4(5Z,8Z,11Z,14Z)/20:4(5Z,8Z,11Z,14Z)); catalyst: Cardiolipin synthase (CMP-forming) (Crls1)

## Linked pathways
Glycolysis via Dihydroxyacetone phosphate